MEint2729Balanced (celawson87/reverseEcology): Arginine Biosynthesis extended|Arginine Biosynthesis
Organism: an organism or community that the file does not name
6 reactions and 5 genes.

reaction | equation | compartment | EC | gene rule | PMID
L-Citrulline:L-aspartate ligase (AMP-forming) | ATP + L-Aspartate + Citrulline ⇌ L-Argininosuccinate + PPi + AMP | cytoplasm | 6.3.4.5 | kb|g.236111.CDS.602 | -
N-(L-Argininosuccinate) arginie-lyase | L-Argininosuccinate ⇌ Fumarate + L-Arginine | cytoplasm | 4.3.2.1 | kb|g.236111.CDS.773 | -
Acetyl-CoA:L-glutamate N-acetyltransferase | Acetyl-CoA + L-Glutamate → CoA + H+ + N-Acetyl-L-glutamate | cytoplasm | 2.3.1.1 | kb|g.236111.CDS.139 | -
N2-Acetyl-L-ornithine:L-glutamate N-acetyltransferase | L-Glutamate + N-Acetylornithine ⇌ N-Acetyl-L-glutamate + Ornithine | cytoplasm | 2.3.1.35 | kb|g.236111.CDS.139 | -
ATP:N-acetyl-L-glutamate 5-phosphotransferase | H+ + ATP + N-Acetyl-L-glutamate ⇌ ADP + n-acetylglutamyl-phosphate | cytoplasm | 2.7.2.8 | kb|g.236111.CDS.777 | -
N-Acetyl-L-glutamate-5-semialdehyde:NADP+ 5-oxidoreductase | Phosphate + NADP + 2-Acetamido-5-oxopentanoate → NADPH + n-acetylglutamyl-phosphate | cytoplasm | 1.2.1.38 | kb|g.236111.CDS.778 | -

Genes: kb|g.236111.CDS.773, kb|g.236111.CDS.602, kb|g.236111.CDS.139, kb|g.236111.CDS.778, kb|g.236111.CDS.777